One subsystem of Mada106 (Talon-Jost/SynCom), a genome-scale metabolic model of an organism or community that the file does not name: 5 reactions and 1 gene.

1. 3-cis-Dodecenoyl-CoA delta3-cis-delta2-trans-isomerase, EC 5.3.3.8
   (3Z)-Dodecenoyl-CoA <-> H+ + (2E)-Dodecenoyl-CoA  (cytosol)
   Genes: gnl_DSMZ_unitig_0_quiver_consensus_41105_43258
   KEGG R04100; MetaNetX MNXR108657

2. cis,cis-3,6-Dodecadienoyl-CoA delta3-cis-delta2-trans-isomerase, EC 5.3.3.8
   cis,cis-3,6-Dodecadienoyl-CoA <-> trans,cis-Lauro-2,6-dienoyl-CoA  (cytosol)
   Genes: gnl_DSMZ_unitig_0_quiver_consensus_41105_43258
   KEGG R04756; MetaNetX MNXR109096

3. hexadecenoyl-coa cis-trans isomerization, EC 5.3.3.8
   Hexadecenoyl-CoA -> H+ + (2E)-Hexadecenoyl-CoA  (cytosol)
   Genes: gnl_DSMZ_unitig_0_quiver_consensus_41105_43258

4. Octadecenoyl-coa cis-trans isomerization, EC 5.3.3.8
   Octadecenoyl-CoA -> (2E)-Octadecenoyl-CoA  (cytosol)
   Genes: gnl_DSMZ_unitig_0_quiver_consensus_41105_43258

5. tetradecenoyl-coa cis-trans isomerization, EC 5.3.3.8
   Tetradecenoyl-CoA -> H+ + (2E)-Tetradecenoyl-CoA  (cytosol)
   Genes: gnl_DSMZ_unitig_0_quiver_consensus_41105_43258

Subsystem: oleate beta-oxidation (reductase-dependent, yeast)